Path2Models BMID000000141387: One carbon pool by folate
Organism: Bifidobacterium longum subsp. longum (strain BBMN68)
23 reactions and 11 genes.
The model assigns no subsystems; reactions are grouped by the KEGG pathway of their KEGG reaction, so a group may be only a fragment of its pathway. Arrows are two-way because the pipeline did not curate directions.

1. 5,10-Methylenetetrahydrofolate:dUMP C-methyltransferase (MNXR5095_i), EC 2.1.1.45
   (6R)-5,10-methylenetetrahydrofolate + dUMP ⇌ dTMP + dihydrofolate(2-)  (intracellular)
   Genes: BBMN68_1697
   KEGG R02101

2. 5,6,7,8-tetrahydrofolate:NAD+ oxidoreductase (MNXR14705_i), EC 1.5.1.3
   H(+) + NADH(2-) + dihydrofolate(2-) ⇌ (6S)-5,6,7,8-tetrahydrofolate + NAD(+)  (intracellular)
   Genes: BBMN68_1698
   KEGG R00936

3. dihydrofolate:NAD+ oxidoreductase (MNXR14999_i), EC 1.5.1.3
   H(+) + NADH(2-) + folate ⇌ dihydrofolate(2-) + NAD(+)  (intracellular)
   Genes: BBMN68_1698
   KEGG R02235

4. 5,6,7,8-tetrahydrofolate:NADP+ oxidoreductase (MNXR1561_i), EC 1.5.1.3
   H(+) + dihydrofolate(2-) + NADPH ⇌ NADP(+) + (6S)-5,6,7,8-tetrahydrofolate  (intracellular)
   Genes: BBMN68_1698
   KEGG R00939

5. dihydrofolate:NADP+ oxidoreductase (MNXR2269_i), EC 1.5.1.3
   H(+) + NADPH + folate ⇌ dihydrofolate(2-) + NADP(+)  (intracellular)
   Genes: BBMN68_1698
   KEGG R02236

6. 5-methyltetrahydrofolate:NADP+ oxidoreductase (MNXR3645_i), EC 1.5.1.20, 1.7.99.5
   H(+) + (6R)-5,10-methylenetetrahydrofolate + NADPH ⇌ 5-methyltetrahydrofolate(2-) + NADP(+)  (intracellular)
   Genes: BBMN68_537
   KEGG R01224

7. 5-methyltetrahydrofolate:NAD+ oxidoreductase (MNXR3644_i), EC 1.5.1.20
   H(+) + NADH(2-) + (6R)-5,10-methylenetetrahydrofolate ⇌ 5-methyltetrahydrofolate(2-) + NAD(+)  (intracellular)
   Genes: BBMN68_537
   KEGG R07168

8. 5-Methyltetrahydrofolate:L-homocysteine S-methyltransferase (MNXR3495_i), EC 2.1.1.13, 2.1.1.14
   L-methionine zwitterion + (6S)-5,6,7,8-tetrahydrofolate ⇌ homocysteine zwitterion + 5-methyltetrahydrofolate(2-)  (intracellular)
   Genes: BBMN68_538
   KEGG R00946

9. 5-methyltetrahydrofolate:ferredoxin oxidoreductase (MNXR8683_i), EC 1.5.7.1
   2 H(+) + 2 reduced ferredoxin + (6R)-5,10-methylenetetrahydrofolate ⇌ 2 oxidized ferredoxin + 5-methyltetrahydrofolate(2-)  (intracellular)
   Genes: BBMN68_537
   KEGG R01217

10. 5,6,7,8-tetrahydrofolate:NAD+ oxidoreductase (MNXR14706_i), EC 1.5.1.3
   2 H(+) + 2 NADH(2-) + folate ⇌ (6S)-5,6,7,8-tetrahydrofolate + 2 NAD(+)  (intracellular)
   Genes: BBMN68_1698
   KEGG R00937

11. 5,10-methylenetetrahydrofolate:NAD+ oxidoreductase (MNXR3643_i), EC 1.5.1.15, 1.5.1.5
   (6R)-5,10-methylenetetrahydrofolate + NAD(+) ⇌ NADH(2-) + (6R)-5,10-methenyltetrahydrofolate  (intracellular)
   Genes: BBMN68_743
   KEGG R01218

12. R04326 (MNXR15637_i), EC 2.1.2.2
   H2O + N(1)-(5-phospho-D-ribosyl)glycinamide(1-) + (6R)-5,10-methenyltetrahydrofolate ⇌ 2 H(+) + N(2)-formyl-N(1)-(5-phospho-D-ribosyl)glycinamide(2-) + (6S)-5,6,7,8-tetrahydrofolate  (intracellular)
   Genes: BBMN68_852
   KEGG R04326

13. 10-Formyltetrahydrofolate:5'-phosphoribosylglycinamide formyltransferase (MNXR2551_i), EC 2.1.2.2
   H(+) + N(2)-formyl-N(1)-(5-phospho-D-ribosyl)glycinamide(2-) + (6S)-5,6,7,8-tetrahydrofolate ⇌ 10-formyltetrahydrofolate(2-) + N(1)-(5-phospho-D-ribosyl)glycinamide(1-)  (intracellular)
   Genes: BBMN68_852 or BBMN68_1214 or BBMN68_424
   KEGG R04325

14. 10-Formyltetrahydrofolate:5'-phosphoribosyl-5-amino-4-imidazolecarboxamide formyltransferase (MNXR588_i), EC 2.1.2.3
   10-formyltetrahydrofolate(2-) + 5-amino-1-(5-phospho-D-ribosyl)imidazole-4-carboxamide(2-) ⇌ 5-formamido-1-(5-phospho-D-ribosyl)imidazole-4-carboxamide(2-) + (6S)-5,6,7,8-tetrahydrofolate  (intracellular)
   Genes: BBMN68_424 or BBMN68_1214 or BBMN68_852
   KEGG R04560

15. 5,10-Methylenetetrahydrofolate:glycine hydroxymethyltransferase (MNXR2619_i), EC 2.1.2.1
   (6R)-5,10-methylenetetrahydrofolate + H2O + glycine ⇌ L-serine + (6S)-5,6,7,8-tetrahydrofolate  (intracellular)
   Genes: BBMN68_781
   KEGG R00945

16. 10-Formyltetrahydrofolate:L-methionyl-tRNA N-formyltransferase (MNXR55425_i), EC 2.1.2.9
   (6S)-5,6,7,8-tetrahydrofolate + N-formylmethionyl-tRNA(fMet) ⇌ 10-formyltetrahydrofolate(2-) + Met-tRNA(Met)  (intracellular)
   Genes: BBMN68_17
   KEGG R03940

17. 5,10-Methenyltetrahydrofolate 5-hydrolase (decyclizing) (MNXR3641_i), EC 3.5.4.9, 6.3.4.3
   H2O + (6R)-5,10-methenyltetrahydrofolate ⇌ H(+) + 10-formyltetrahydrofolate(2-)  (intracellular)
   Genes: BBMN68_743
   KEGG R01655

18. Formate:tetrahydrofolate ligase (ADP-forming) (MNXR2319_i), EC 3.5.4.9, 6.3.4.3
   ATP + formate + (6S)-5,6,7,8-tetrahydrofolate ⇌ 10-formyltetrahydrofolate(2-) + ADP + phosphate  (intracellular)
   Genes: BBMN68_1214 or BBMN68_424 or BBMN68_852
   KEGG R00943

19. 5,6,7,8-tetrahydrofolate:NADP+ oxidoreductase (MNXR14707_i), EC 1.5.1.3
   2 H(+) + 2 NADPH + folate ⇌ 2 NADP(+) + (6S)-5,6,7,8-tetrahydrofolate  (intracellular)
   Genes: BBMN68_1698
   KEGG R00940

20. 5,10-methylenetetrahydrofolate:NADP+ oxidoreductase (MNXR3642_i), EC 1.5.1.5
   (6R)-5,10-methylenetetrahydrofolate + NADP(+) ⇌ (6R)-5,10-methenyltetrahydrofolate + NADPH  (intracellular)
   Genes: BBMN68_743
   KEGG R01220

21. 5-Formyltetrahydrofolate cyclo-ligase (ADP-forming) (MNXR55443_i), EC 6.3.3.2
   H(+) + ATP + 5-Formyltetrahydrofolate ⇌ H(+) + (6R)-5,10-methenyltetrahydrofolate + ADP + phosphate  (intracellular)
   Genes: BBMN68_1586
   KEGG R02301

22. 5,10-Methylenetetrahydrofolate:D-alanine 2-hydroxymethyltransferase (MNXR14750_i), EC 2.1.2.7
   D-alanine zwitterion + (6R)-5,10-methylenetetrahydrofolate + H2O ⇌ 2-methylserine zwitterion + (6S)-5,6,7,8-tetrahydrofolate  (intracellular)
   Genes: BBMN68_781
   KEGG R01225

23. S-aminomethyldihydrolipoylprotein:(6S)-tetrahydrofolate aminomethyltransferase (ammonia-forming) (MNXR55550_i), EC 2.1.2.10
   NH4(+) + dihydrolipoylprotein + (6R)-5,10-methylenetetrahydrofolate ⇌ (6S)-5,6,7,8-tetrahydrofolate + S(8)-aminomethyldihydrolipoylprotein  (intracellular)
   Genes: BBMN68_781
   KEGG R04125